ecModel (SysBioChalmers/EnzymeConstrained_humanModels): Serotonin and melatonin biosynthesis
Organism: Homo sapiens
17 reactions and 12 genes.

1. (No1) (HMR_4537No1)
   O2 [cytosol] + tetrahydrobiopterin [cytosol] + tryptophan [cytosol] + 4.1275e-05 prot_P17752 [extracellular] -> 4alpha-hydroxytetrahydrobiopterin [cytosol] + 5-hydroxy-L-tryptophan [cytosol]
   Genes: TPH1

2. (arm) (arm_HMR_4559)
   5-hydroxyindoleacetaldehyde + H2O + NAD+ -> pmet_HMR_4559  (cytosol)
   Genes: ALDH3A2 or ALDH2 or ALDH1B1 or ALDH9A1 or ALDH7A1

3. (No1) (HMR_4559No1)
   7.9365e-05 prot_P51648 [extracellular] + pmet_HMR_4559 [cytosol] -> 5-hydroxyindoleacetate [cytosol] + 2 H+ [cytosol] + NADH [cytosol]
   Genes: ALDH3A2

4. (No2) (HMR_4559No2)
   7.9365e-05 prot_P05091 [extracellular] + pmet_HMR_4559 [cytosol] -> 5-hydroxyindoleacetate [cytosol] + 2 H+ [cytosol] + NADH [cytosol]
   Genes: ALDH2

5. (No3) (HMR_4559No3)
   7.9365e-05 prot_P30837 [extracellular] + pmet_HMR_4559 [cytosol] -> 5-hydroxyindoleacetate [cytosol] + 2 H+ [cytosol] + NADH [cytosol]
   Genes: ALDH1B1

6. (No4) (HMR_4559No4)
   7.9365e-05 prot_P49189 [extracellular] + pmet_HMR_4559 [cytosol] -> 5-hydroxyindoleacetate [cytosol] + 2 H+ [cytosol] + NADH [cytosol]
   Genes: ALDH9A1

7. (No5) (HMR_4559No5)
   7.9365e-05 prot_P49419 [extracellular] + pmet_HMR_4559 [cytosol] -> 5-hydroxyindoleacetate [cytosol] + 2 H+ [cytosol] + NADH [cytosol]
   Genes: ALDH7A1

8. (No1) (HMR_4560No1)
   5-hydroxyindoleacetaldehyde [cytosol] + H2O [cytosol] + O2 [cytosol] + 9.2593e-06 prot_Q06278 [extracellular] -> 5-hydroxyindoleacetate [cytosol] + H+ [cytosol] + H2O2 [cytosol]
   Genes: AOX1

9. (arm) (arm_HMR_4561)
   5-hydroxyindoleacetaldehyde + H+ + NADPH -> pmet_HMR_4561  (cytosol)
   Genes: ADHFE1 or ADH5

10. (No1) (HMR_4561No1)
   0.0064977 prot_Q8IWW8 [extracellular] + pmet_HMR_4561 [cytosol] -> 5-hydroxytryptophol [cytosol] + NADP+ [cytosol]
   Genes: ADHFE1

11. (arm) (arm_HMR_4563)
   5-hydroxytryptophol + SAM -> pmet_HMR_4563  (cytosol)
   Genes: COMT or LRRC51 or TOMT

12. (No1) (HMR_4563No1)
   0.00028058 prot_P21964 [extracellular] + pmet_HMR_4563 [cytosol] -> 5-methoxytryptophol [cytosol] + H+ [cytosol] + SAH [cytosol]
   Genes: COMT

13. (No2) (HMR_4563No2)
   0.00028058 prot_Q8WZ04 [extracellular] + pmet_HMR_4563 [cytosol] -> 5-methoxytryptophol [cytosol] + H+ [cytosol] + SAH [cytosol]
   Genes: LRRC51

14. (reversible) (arm) (arm_HMR_4561_REV)
   5-hydroxytryptophol + NADP+ -> pmet_HMR_4561_REV  (cytosol)
   Genes: ADHFE1 or ADH5

15. (reversible) (No1) (HMR_4561_REVNo1)
   0.0064977 prot_Q8IWW8 [extracellular] + pmet_HMR_4561_REV [cytosol] -> 5-hydroxyindoleacetaldehyde [cytosol] + H+ [cytosol] + NADPH [cytosol]
   Genes: ADHFE1

16. (reversible) (No2) (HMR_4561_REVNo2)
   9.812e-07 prot_P11766 [extracellular] + pmet_HMR_4561_REV [cytosol] -> 5-hydroxyindoleacetaldehyde [cytosol] + H+ [cytosol] + NADPH [cytosol]
   Genes: ADH5

17. (No2) (HMR_4561No2)
   5.7774e-08 prot_P11766 [extracellular] + pmet_HMR_4561 [cytosol] -> 5-hydroxytryptophol [cytosol] + NADP+ [cytosol]
   Genes: ADH5